Fatty acid metabolism - Antarcticirhabdus aurantiaca
KEGG pathway jav01212
Organism: Antarcticirhabdus aurantiaca (Prokaryotes > Bacteria > Alphaproteobacteria > Antarcticirhabdus)
Derived from the reference map by orthology, which does not show that the pathway is active here.
Class: Pathway map

Fatty acid biosynthesis, elongation (module M00083, complete in this genome)
(1) Acetyl-[acyl-carrier protein] + Malonyl-[acyl-carrier protein] => Acetoacetyl-[acp]. Acetyl-[acyl-carrier protein] + Malonyl-[acyl-carrier protein] <=> Acetoacetyl-[acp] + CO2 + Acyl-carrier protein (R04355, EC 2.3.1.179, 2.3.1.41). Catalysed by 3-oxoacyl-[acyl-carrier-protein] synthase I: fabB (OXU80_06835); 3-oxoacyl-[acyl-carrier-protein] synthase II: fabF (OXU80_09575), OXU80_10425, OXU80_10430, fabF (OXU80_23650).
(2) Acetoacetyl-[acp] => (3R)-3-Hydroxybutanoyl-[acyl-carrier protein]. (3R)-3-Hydroxybutanoyl-[acyl-carrier protein] + NADP+ <=> Acetoacetyl-[acp] + NADPH + H+ (R04533, EC 1.1.1.100). Catalysed by 3-oxoacyl-[acyl-carrier protein] reductase: OXU80_05200, OXU80_05580, fabG (OXU80_09565), fabG (OXU80_10690), OXU80_10715, OXU80_25750.
(3) (3R)-3-Hydroxybutanoyl-[acyl-carrier protein] => But-2-enoyl-[acyl-carrier protein]. (3R)-3-Hydroxybutanoyl-[acyl-carrier protein] <=> But-2-enoyl-[acyl-carrier protein] + H2O (R04428, EC 4.2.1.59). Catalysed by 3-hydroxyacyl-[acyl-carrier protein] dehydratase / trans-2-decenoyl-[acyl-carrier protein] isomerase: fabA (OXU80_06830); 3-hydroxyacyl-[acyl-carrier-protein] dehydratase: fabZ (OXU80_12025).
(4) But-2-enoyl-[acyl-carrier protein] => Butyryl-[acp]. Butyryl-[acp] + NAD+ <=> But-2-enoyl-[acyl-carrier protein] + NADH + H+ (R04429, EC 1.3.1.9). Catalysed by enoyl-[acyl-carrier protein] reductase I: fabI (OXU80_06840), fabI (OXU80_20995). Alternatively: Butyryl-[acp] + NADP+ <=> But-2-enoyl-[acyl-carrier protein] + NADPH + H+ (R04430, EC 1.3.1.10). Catalysed by enoyl-[acyl-carrier protein] reductase I: fabI.
(5) Butyryl-[acp] + Malonyl-[acyl-carrier protein] => 3-Oxohexanoyl-[acp]. Butyryl-[acp] + Malonyl-[acyl-carrier protein] <=> 3-Oxohexanoyl-[acp] + CO2 + Acyl-carrier protein (R04952, EC 2.3.1.179, 2.3.1.41). Catalysed by 3-oxoacyl-[acyl-carrier-protein] synthase I: fabB; 3-oxoacyl-[acyl-carrier-protein] synthase II: fabF, OXU80_10425, OXU80_10430.
(6) 3-Oxohexanoyl-[acp] => (3R)-3-Hydroxyhexanoyl-[acyl-carrier protein]. (3R)-3-Hydroxyhexanoyl-[acyl-carrier protein] + NADP+ <=> 3-Oxohexanoyl-[acp] + NADPH + H+ (R04953, EC 1.1.1.100). Catalysed by 3-oxoacyl-[acyl-carrier protein] reductase: OXU80_05200, OXU80_05580, fabG, OXU80_10715, OXU80_25750.
(7) (3R)-3-Hydroxyhexanoyl-[acyl-carrier protein] => trans-Hex-2-enoyl-[acp]. (3R)-3-Hydroxyhexanoyl-[acyl-carrier protein] <=> trans-Hex-2-enoyl-[acp] + H2O (R04954, EC 4.2.1.59). Catalysed by 3-hydroxyacyl-[acyl-carrier protein] dehydratase / trans-2-decenoyl-[acyl-carrier protein] isomerase: fabA; 3-hydroxyacyl-[acyl-carrier-protein] dehydratase: fabZ.
(8) trans-Hex-2-enoyl-[acp] => Hexanoyl-[acp]. Hexanoyl-[acp] + NAD+ <=> trans-Hex-2-enoyl-[acp] + NADH + H+ (R04955, EC 1.3.1.9). Catalysed by enoyl-[acyl-carrier protein] reductase I: fabI. Alternatively: Hexanoyl-[acp] + NADP+ <=> trans-Hex-2-enoyl-[acp] + NADPH + H+ (R04956, EC 1.3.1.10). Catalysed by enoyl-[acyl-carrier protein] reductase I: fabI.
(9) Hexanoyl-[acp] + Malonyl-[acyl-carrier protein] => 3-Oxooctanoyl-[acp]. Hexanoyl-[acp] + Malonyl-[acyl-carrier protein] <=> 3-Oxooctanoyl-[acp] + CO2 + Acyl-carrier protein (R04957, EC 2.3.1.179, 2.3.1.41). Catalysed by 3-oxoacyl-[acyl-carrier-protein] synthase I: fabB; 3-oxoacyl-[acyl-carrier-protein] synthase II: fabF, OXU80_10425, OXU80_10430.
(10) 3-Oxooctanoyl-[acp] => (3R)-3-Hydroxyoctanoyl-[acyl-carrier protein]. (3R)-3-Hydroxyoctanoyl-[acyl-carrier protein] + NADP+ <=> 3-Oxooctanoyl-[acp] + NADPH + H+ (R04536, EC 1.1.1.100). Catalysed by 3-oxoacyl-[acyl-carrier protein] reductase: OXU80_05200, OXU80_05580, fabG, OXU80_10715, OXU80_25750.
(11) (3R)-3-Hydroxyoctanoyl-[acyl-carrier protein] => trans-Oct-2-enoyl-[acp]. (3R)-3-Hydroxyoctanoyl-[acyl-carrier protein] <=> trans-Oct-2-enoyl-[acp] + H2O (R04537, EC 4.2.1.59). Catalysed by 3-hydroxyacyl-[acyl-carrier protein] dehydratase / trans-2-decenoyl-[acyl-carrier protein] isomerase: fabA; 3-hydroxyacyl-[acyl-carrier-protein] dehydratase: fabZ.
(12) trans-Oct-2-enoyl-[acp] => Octanoyl-[acp]. Octanoyl-[acp] + NAD+ <=> trans-Oct-2-enoyl-[acp] + NADH + H+ (R04958, EC 1.3.1.9). Catalysed by enoyl-[acyl-carrier protein] reductase I: fabI. Alternatively: Octanoyl-[acp] + NADP+ <=> trans-Oct-2-enoyl-[acp] + NADPH + H+ (R04959, EC 1.3.1.10). Catalysed by enoyl-[acyl-carrier protein] reductase I: fabI.
(13) Octanoyl-[acp] + Malonyl-[acyl-carrier protein] => 3-Oxodecanoyl-[acp]. Octanoyl-[acp] + Malonyl-[acyl-carrier protein] <=> 3-Oxodecanoyl-[acp] + CO2 + Acyl-carrier protein (R04960, EC 2.3.1.179, 2.3.1.41). Catalysed by 3-oxoacyl-[acyl-carrier-protein] synthase I: fabB; 3-oxoacyl-[acyl-carrier-protein] synthase II: fabF, OXU80_10425, OXU80_10430.
(14) 3-Oxodecanoyl-[acp] => (3R)-3-Hydroxydecanoyl-[acyl-carrier protein]. (3R)-3-Hydroxydecanoyl-[acyl-carrier protein] + NADP+ <=> 3-Oxodecanoyl-[acp] + NADPH (R04534, EC 1.1.1.100). Catalysed by 3-oxoacyl-[acyl-carrier protein] reductase: OXU80_05200, OXU80_05580, fabG, OXU80_10715, OXU80_25750.
(15) (3R)-3-Hydroxydecanoyl-[acyl-carrier protein] => trans-Dec-2-enoyl-[acp]. (3R)-3-Hydroxydecanoyl-[acyl-carrier protein] <=> trans-Dec-2-enoyl-[acp] + H2O (R04535, EC 4.2.1.59). Catalysed by 3-hydroxyacyl-[acyl-carrier protein] dehydratase / trans-2-decenoyl-[acyl-carrier protein] isomerase: fabA; 3-hydroxyacyl-[acyl-carrier-protein] dehydratase: fabZ.
(16) trans-Dec-2-enoyl-[acp] => Decanoyl-[acp]. Decanoyl-[acp] + NAD+ <=> trans-Dec-2-enoyl-[acp] + NADH + H+ (R04961, EC 1.3.1.9). Catalysed by enoyl-[acyl-carrier protein] reductase I: fabI. Alternatively: Decanoyl-[acp] + NADP+ <=> trans-Dec-2-enoyl-[acp] + NADPH + H+ (R04962, EC 1.3.1.10). Catalysed by enoyl-[acyl-carrier protein] reductase I: fabI.
(17) Decanoyl-[acp] + Malonyl-[acyl-carrier protein] => 3-Oxododecanoyl-[acp]. Decanoyl-[acp] + Malonyl-[acyl-carrier protein] <=> 3-Oxododecanoyl-[acp] + CO2 + Acyl-carrier protein (R04963, EC 2.3.1.179, 2.3.1.41). Catalysed by 3-oxoacyl-[acyl-carrier-protein] synthase I: fabB; 3-oxoacyl-[acyl-carrier-protein] synthase II: fabF, OXU80_10425, OXU80_10430.
(18) 3-Oxododecanoyl-[acp] => (3R)-3-Hydroxydodecanoyl-[acyl-carrier protein]. (3R)-3-Hydroxydodecanoyl-[acyl-carrier protein] + NADP+ <=> 3-Oxododecanoyl-[acp] + NADPH + H+ (R04964, EC 1.1.1.100). Catalysed by 3-oxoacyl-[acyl-carrier protein] reductase: OXU80_05200, OXU80_05580, fabG, OXU80_10715, OXU80_25750.
(19) (3R)-3-Hydroxydodecanoyl-[acyl-carrier protein] => trans-Dodec-2-enoyl-[acp]. (3R)-3-Hydroxydodecanoyl-[acyl-carrier protein] <=> trans-Dodec-2-enoyl-[acp] + H2O (R04965, EC 4.2.1.59). Catalysed by 3-hydroxyacyl-[acyl-carrier protein] dehydratase / trans-2-decenoyl-[acyl-carrier protein] isomerase: fabA; 3-hydroxyacyl-[acyl-carrier-protein] dehydratase: fabZ.
(20) trans-Dodec-2-enoyl-[acp] => Dodecanoyl-[acyl-carrier protein]. Dodecanoyl-[acyl-carrier protein] + NAD+ <=> trans-Dodec-2-enoyl-[acp] + NADH + H+ (R04724, EC 1.3.1.9). Catalysed by enoyl-[acyl-carrier protein] reductase I: fabI. Alternatively: Dodecanoyl-[acyl-carrier protein] + NADP+ <=> trans-Dodec-2-enoyl-[acp] + NADPH + H+ (R04725, EC 1.3.1.10). Catalysed by enoyl-[acyl-carrier protein] reductase I: fabI.
(21) Dodecanoyl-[acyl-carrier protein] + Malonyl-[acyl-carrier protein] => 3-Oxotetradecanoyl-[acp]. Dodecanoyl-[acyl-carrier protein] + Malonyl-[acyl-carrier protein] <=> 3-Oxotetradecanoyl-[acp] + CO2 + Acyl-carrier protein (R04726, EC 2.3.1.179, 2.3.1.41). Catalysed by 3-oxoacyl-[acyl-carrier-protein] synthase I: fabB; 3-oxoacyl-[acyl-carrier-protein] synthase II: fabF, OXU80_10425, OXU80_10430.
(22) 3-Oxotetradecanoyl-[acp] => (3R)-3-Hydroxytetradecanoyl-[acyl-carrier protein]. (3R)-3-Hydroxytetradecanoyl-[acyl-carrier protein] + NADP+ <=> 3-Oxotetradecanoyl-[acp] + NADPH + H+ (R04566, EC 1.1.1.100). Catalysed by 3-oxoacyl-[acyl-carrier protein] reductase: OXU80_05200, OXU80_05580, fabG, OXU80_10715, OXU80_25750.
(23) (3R)-3-Hydroxytetradecanoyl-[acyl-carrier protein] => trans-Tetradec-2-enoyl-[acp]. (3R)-3-Hydroxytetradecanoyl-[acyl-carrier protein] <=> trans-Tetradec-2-enoyl-[acp] + H2O (R04568, EC 4.2.1.59). Catalysed by 3-hydroxyacyl-[acyl-carrier protein] dehydratase / trans-2-decenoyl-[acyl-carrier protein] isomerase: fabA; 3-hydroxyacyl-[acyl-carrier-protein] dehydratase: fabZ.
(24) trans-Tetradec-2-enoyl-[acp] => Tetradecanoyl-[acp]. Tetradecanoyl-[acp] + NAD+ <=> trans-Tetradec-2-enoyl-[acp] + NADH + H+ (R04966, EC 1.3.1.9). Catalysed by enoyl-[acyl-carrier protein] reductase I: fabI. Alternatively: Tetradecanoyl-[acp] + NADP+ <=> trans-Tetradec-2-enoyl-[acp] + NADPH + H+ (R04967, EC 1.3.1.10). Catalysed by enoyl-[acyl-carrier protein] reductase I: fabI.
(25) Tetradecanoyl-[acp] + Malonyl-[acyl-carrier protein] => 3-Oxohexadecanoyl-[acp]. Tetradecanoyl-[acp] + Malonyl-[acyl-carrier protein] <=> 3-Oxohexadecanoyl-[acp] + CO2 + Acyl-carrier protein (R04968, EC 2.3.1.179, 2.3.1.41). Catalysed by 3-oxoacyl-[acyl-carrier-protein] synthase I: fabB; 3-oxoacyl-[acyl-carrier-protein] synthase II: fabF, OXU80_10425, OXU80_10430.
(26) 3-Oxohexadecanoyl-[acp] => (3R)-3-Hydroxypalmitoyl-[acyl-carrier protein]. (3R)-3-Hydroxypalmitoyl-[acyl-carrier protein] + NADP+ <=> 3-Oxohexadecanoyl-[acp] + NADPH + H+ (R04543, EC 1.1.1.100). Catalysed by 3-oxoacyl-[acyl-carrier protein] reductase: OXU80_05200, OXU80_05580, fabG, OXU80_10715, OXU80_25750.
(27) (3R)-3-Hydroxypalmitoyl-[acyl-carrier protein] => trans-Hexadec-2-enoyl-[acp]. (3R)-3-Hydroxypalmitoyl-[acyl-carrier protein] <=> trans-Hexadec-2-enoyl-[acp] + H2O (R04544, EC 4.2.1.59). Catalysed by 3-hydroxyacyl-[acyl-carrier protein] dehydratase / trans-2-decenoyl-[acyl-carrier protein] isomerase: fabA; 3-hydroxyacyl-[acyl-carrier-protein] dehydratase: fabZ.
(28) trans-Hexadec-2-enoyl-[acp] => Hexadecanoyl-[acp]. Hexadecanoyl-[acp] + NAD+ <=> trans-Hexadec-2-enoyl-[acp] + NADH + H+ (R04969, EC 1.3.1.9). Catalysed by enoyl-[acyl-carrier protein] reductase I: fabI. Alternatively: Hexadecanoyl-[acp] + NADP+ <=> trans-Hexadec-2-enoyl-[acp] + NADPH + H+ (R04970, EC 1.3.1.10). Catalysed by enoyl-[acyl-carrier protein] reductase I: fabI.

Fatty acid biosynthesis, initiation (module M00082, complete in this genome)
(1) Acetyl-CoA => Malonyl-CoA. ATP + Acetyl-CoA + HCO3- <=> ADP + Orthophosphate + Malonyl-CoA (R00742, EC 6.4.1.2). Catalysed by acetyl-CoA carboxylase, biotin carboxylase subunit: accC (OXU80_06920), accC (OXU80_12925); acetyl-CoA carboxylase carboxyl transferase subunit alpha: OXU80_06685; acetyl-CoA carboxylase carboxyl transferase subunit beta: accD (OXU80_01770); acetyl-CoA carboxylase biotin carboxyl carrier protein: accB (OXU80_06915), accB (OXU80_12920).
(2) Malonyl-CoA => Malonyl-[acyl-carrier protein]. Malonyl-CoA + Acyl-carrier protein <=> CoA + Malonyl-[acyl-carrier protein] (R01626, EC 2.3.1.39). Catalysed by [acyl-carrier-protein] S-malonyltransferase: fabD (OXU80_09560).
(3) From the substrate of step 1: Acetyl-CoA => Acetyl-[acyl-carrier protein]. Reaction R01624. No gene is listed for this step.
(4) Acetyl-[acyl-carrier protein] + Malonyl-[acyl-carrier protein] => Acetoacetyl-[acp]. Reaction R04355 (fabB, fabF, OXU80_10425, OXU80_10430), as in step 1 of module M00083.
* Alternative to steps 3-4: Acetyl-CoA + Malonyl-[acyl-carrier protein] => Acetoacetyl-[acp]. Acetyl-CoA + Malonyl-[acyl-carrier protein] <=> Acetoacetyl-[acp] + CoA + CO2 (R10707, EC 2.3.1.180). Catalysed by 3-oxoacyl-[acyl-carrier-protein] synthase III: OXU80_16295.

beta-Oxidation (module M00087, partly present)
(1) Palmitoyl-CoA => trans-Hexadec-2-enoyl-CoA. Palmitoyl-CoA + FAD <=> trans-Hexadec-2-enoyl-CoA + FADH2 (R01279, EC 1.3.8.7). Catalysed by acyl-CoA dehydrogenase: OXU80_25080.
(2) trans-Hexadec-2-enoyl-CoA <=> (S)-3-Hydroxyhexadecanoyl-CoA. (S)-3-Hydroxyhexadecanoyl-CoA <=> trans-Hexadec-2-enoyl-CoA + H2O (R04738, EC 4.2.1.17). Catalysed by enoyl-CoA hydratase: OXU80_15585; 3-hydroxyacyl-CoA dehydrogenase / enoyl-CoA hydratase / 3-hydroxybutyryl-CoA epimerase: OXU80_06215, OXU80_18285.
(3) (S)-3-Hydroxyhexadecanoyl-CoA <=> 3-Oxopalmitoyl-CoA. (S)-3-Hydroxyhexadecanoyl-CoA + NAD+ <=> 3-Oxopalmitoyl-CoA + NADH + H+ (R04737, EC 1.1.1.35). Catalysed by 3-hydroxyacyl-CoA dehydrogenase / enoyl-CoA hydratase / 3-hydroxybutyryl-CoA epimerase: OXU80_06215, OXU80_18285.
(4) 3-Oxopalmitoyl-CoA <=> Tetradecanoyl-CoA + Acetyl-CoA. Reaction R03991. No gene is listed for this step.
(5) Tetradecanoyl-CoA => trans-Tetradec-2-enoyl-CoA. Tetradecanoyl-CoA + FAD <=> trans-Tetradec-2-enoyl-CoA + FADH2 (R03990, EC 1.3.8.7). Catalysed by acyl-CoA dehydrogenase: OXU80_25080.
(6) trans-Tetradec-2-enoyl-CoA <=> (S)-3-Hydroxytetradecanoyl-CoA. (S)-3-Hydroxytetradecanoyl-CoA <=> trans-Tetradec-2-enoyl-CoA + H2O (R04740, EC 4.2.1.17). Catalysed by enoyl-CoA hydratase: OXU80_15585; 3-hydroxyacyl-CoA dehydrogenase / enoyl-CoA hydratase / 3-hydroxybutyryl-CoA epimerase: OXU80_06215, OXU80_18285.
(7) (S)-3-Hydroxytetradecanoyl-CoA <=> 3-Oxotetradecanoyl-CoA. (S)-3-Hydroxytetradecanoyl-CoA + NAD+ <=> 3-Oxotetradecanoyl-CoA + NADH (R04739, EC 1.1.1.35). Catalysed by 3-hydroxyacyl-CoA dehydrogenase / enoyl-CoA hydratase / 3-hydroxybutyryl-CoA epimerase: OXU80_06215, OXU80_18285.
(8) 3-Oxotetradecanoyl-CoA <=> Lauroyl-CoA + Acetyl-CoA. Reaction R03858. No gene is listed for this step.
(9) Lauroyl-CoA => 2-trans-Dodecenoyl-CoA. Lauroyl-CoA + FAD <=> 2-trans-Dodecenoyl-CoA + FADH2 (R03857, EC 1.3.8.7). Catalysed by acyl-CoA dehydrogenase: OXU80_25080.
(10) 2-trans-Dodecenoyl-CoA <=> (S)-3-Hydroxydodecanoyl-CoA. (S)-3-Hydroxydodecanoyl-CoA <=> 2-trans-Dodecenoyl-CoA + H2O (R04170, EC 4.2.1.17). Catalysed by enoyl-CoA hydratase: OXU80_15585; 3-hydroxyacyl-CoA dehydrogenase / enoyl-CoA hydratase / 3-hydroxybutyryl-CoA epimerase: OXU80_06215, OXU80_18285.
(11) (S)-3-Hydroxydodecanoyl-CoA <=> 3-Oxododecanoyl-CoA. (S)-3-Hydroxydodecanoyl-CoA + NAD+ <=> 3-Oxododecanoyl-CoA + NADH + H+ (R04741, EC 1.1.1.35). Catalysed by 3-hydroxyacyl-CoA dehydrogenase / enoyl-CoA hydratase / 3-hydroxybutyryl-CoA epimerase: OXU80_06215, OXU80_18285.
(12) 3-Oxododecanoyl-CoA <=> Decanoyl-CoA + Acetyl-CoA. Reaction R04742. No gene is listed for this step.
(13) Decanoyl-CoA => trans-Dec-2-enoyl-CoA. Decanoyl-CoA + FAD <=> trans-Dec-2-enoyl-CoA + FADH2 (R04754, EC 1.3.8.7). Catalysed by acyl-CoA dehydrogenase: OXU80_25080.
(14) trans-Dec-2-enoyl-CoA <=> (S)-Hydroxydecanoyl-CoA. (S)-Hydroxydecanoyl-CoA <=> trans-Dec-2-enoyl-CoA + H2O (R04744, EC 4.2.1.17). Catalysed by enoyl-CoA hydratase: OXU80_15585; 3-hydroxyacyl-CoA dehydrogenase / enoyl-CoA hydratase / 3-hydroxybutyryl-CoA epimerase: OXU80_06215, OXU80_18285.
(15) (S)-Hydroxydecanoyl-CoA <=> 3-Oxodecanoyl-CoA. Reaction R04743. No gene is listed for this step.
(16) 3-Oxodecanoyl-CoA <=> Octanoyl-CoA + Acetyl-CoA. Reaction R03778. No gene is listed for this step.
(17) Octanoyl-CoA => trans-Oct-2-enoyl-CoA. Octanoyl-CoA + FAD <=> trans-Oct-2-enoyl-CoA + FADH2 (R03777, EC 1.3.8.7). Catalysed by acyl-CoA dehydrogenase: OXU80_25080.
(18) trans-Oct-2-enoyl-CoA <=> (S)-3-Hydroxyoctanoyl-CoA. (S)-3-Hydroxyoctanoyl-CoA <=> trans-Oct-2-enoyl-CoA + H2O (R04746, EC 4.2.1.17). Catalysed by enoyl-CoA hydratase: OXU80_15585; 3-hydroxyacyl-CoA dehydrogenase / enoyl-CoA hydratase / 3-hydroxybutyryl-CoA epimerase: OXU80_06215, OXU80_18285.
(19) (S)-3-Hydroxyoctanoyl-CoA <=> 3-Oxooctanoyl-CoA. (S)-3-Hydroxyoctanoyl-CoA + NAD+ <=> 3-Oxooctanoyl-CoA + NADH + H+ (R04745, EC 1.1.1.35). Catalysed by 3-hydroxyacyl-CoA dehydrogenase / enoyl-CoA hydratase / 3-hydroxybutyryl-CoA epimerase: OXU80_06215, OXU80_18285.
(20) 3-Oxooctanoyl-CoA <=> Hexanoyl-CoA + Acetyl-CoA. Reaction R04747. No gene is listed for this step.
(21) Hexanoyl-CoA => trans-Hex-2-enoyl-CoA. Hexanoyl-CoA + FAD <=> trans-Hex-2-enoyl-CoA + FADH2 (R04751, EC 1.3.8.7). Catalysed by acyl-CoA dehydrogenase: OXU80_25080.
(22) trans-Hex-2-enoyl-CoA <=> (S)-Hydroxyhexanoyl-CoA. (S)-Hydroxyhexanoyl-CoA <=> trans-Hex-2-enoyl-CoA + H2O (R04749, EC 4.2.1.17). Catalysed by enoyl-CoA hydratase: OXU80_15585; 3-hydroxyacyl-CoA dehydrogenase / enoyl-CoA hydratase / 3-hydroxybutyryl-CoA epimerase: OXU80_06215, OXU80_18285.
(23) (S)-Hydroxyhexanoyl-CoA <=> 3-Oxohexanoyl-CoA. (S)-Hydroxyhexanoyl-CoA + NAD+ <=> 3-Oxohexanoyl-CoA + NADH + H+ (R04748, EC 1.1.1.35). Catalysed by 3-hydroxyacyl-CoA dehydrogenase / enoyl-CoA hydratase / 3-hydroxybutyryl-CoA epimerase: OXU80_06215, OXU80_18285.
(24) 3-Oxohexanoyl-CoA <=> Butanoyl-CoA + Acetyl-CoA. Acetyl-CoA + Butanoyl-CoA <=> CoA + 3-Oxohexanoyl-CoA (R01177, EC 2.3.1.9). Catalysed by acetyl-CoA C-acetyltransferase: OXU80_06210, OXU80_06750, OXU80_17915, OXU80_18275.
(25) Butanoyl-CoA <=> Crotonoyl-CoA. Butanoyl-CoA + FAD <=> FADH2 + Crotonoyl-CoA (R01175, EC 1.3.8.7). Catalysed by acyl-CoA dehydrogenase: OXU80_25080.
(26) Crotonoyl-CoA <=> (S)-3-Hydroxybutanoyl-CoA. (S)-3-Hydroxybutanoyl-CoA <=> Crotonoyl-CoA + H2O (R03026, EC 4.2.1.17). Catalysed by enoyl-CoA hydratase: OXU80_15585; 3-hydroxyacyl-CoA dehydrogenase / enoyl-CoA hydratase / 3-hydroxybutyryl-CoA epimerase: OXU80_06215, OXU80_18285.
(27) (S)-3-Hydroxybutanoyl-CoA <=> Acetoacetyl-CoA. (S)-3-Hydroxybutanoyl-CoA + NAD+ <=> Acetoacetyl-CoA + NADH + H+ (R01975, EC 1.1.1.35). Catalysed by 3-hydroxyacyl-CoA dehydrogenase / enoyl-CoA hydratase / 3-hydroxybutyryl-CoA epimerase: OXU80_06215, OXU80_18285.
(28) Acetoacetyl-CoA <=> Acetyl-CoA. 2 Acetyl-CoA <=> CoA + Acetoacetyl-CoA (R00238, EC 2.3.1.9). Catalysed by acetyl-CoA C-acetyltransferase: OXU80_06210, OXU80_06750, OXU80_17915, OXU80_18275.

Further reactions
* Hexadecanoic acid => Palmitoyl-CoA. ATP + Hexadecanoic acid + CoA <=> AMP + Palmitoyl-CoA + Diphosphate (R01280, EC 6.2.1.3). Catalysed by long-chain-fatty-acid---CoA ligase: OXU80_19960.
* Hexadecanoyl-[acp] => 3-Oxostearoyl-[acp]. Hexadecanoyl-[acp] + Malonyl-[acyl-carrier protein] <=> 3-Oxostearoyl-[acp] + Acyl-carrier protein + CO2 (R07762, EC 2.3.1.179, 2.3.1.41). Catalysed by 3-oxoacyl-[acyl-carrier-protein] synthase I: fabB; 3-oxoacyl-[acyl-carrier-protein] synthase II: fabF, OXU80_10425, OXU80_10430.
* 3-Oxostearoyl-[acp] => (3R)-3-Hydroxyoctadecanoyl-[acyl-carrier protein]. 3-Oxostearoyl-[acp] + NADPH + H+ <=> (3R)-3-Hydroxyoctadecanoyl-[acyl-carrier protein] + NADP+ (R07763, EC 1.1.1.100). Catalysed by 3-oxoacyl-[acyl-carrier protein] reductase: OXU80_05200, OXU80_05580, fabG, OXU80_10715, OXU80_25750.
* (3R)-3-Hydroxyoctadecanoyl-[acyl-carrier protein] => (2E)-Octadecenoyl-[acp]. (3R)-3-Hydroxyoctadecanoyl-[acyl-carrier protein] <=> (2E)-Octadecenoyl-[acp] + H2O (R07764, EC 2.3.1.-, 4.2.1.-). Catalysed by 3-hydroxyacyl-[acyl-carrier-protein] dehydratase: fabZ.
* (2E)-Octadecenoyl-[acp] => Octadecanoyl-[acyl-carrier protein]. (2E)-Octadecenoyl-[acp] + NADH + H+ <=> Octadecanoyl-[acyl-carrier protein] + NAD+ (R07765, EC 1.3.1.9). Catalysed by enoyl-[acyl-carrier protein] reductase I: fabI.

Modules complete in this genome
* beta-Oxidation, acyl-CoA synthesis (M00086)
* Fatty acid biosynthesis, initiation (M00082)
* Fatty acid biosynthesis, elongation (M00083)
